C_beijerinckii_13821 (DriesClose/Validation-PaRMMoSaHN): menaquinol-11 biosynthesis
Organism: an organism or community that the file does not name
3 reactions and 1 gene.

1. rxn04674 (rxn04674_c0), EC 2.1.1.163
   S-Adenosyl-L-methionine + Demethylphylloquinone → H+ + S-Adenosyl-homocysteine + Vitamin K1  (cytosol)
   Genes: EGBHEG_02625

2. S-adenosylmethione:2-demthylmenaquinole methyltransferase (menaquinone 8) (rxn08130_c0), EC 2.1.1.163
   S-Adenosyl-L-methionine + 2-Demethylmenaquinol 8 → H+ + S-Adenosyl-homocysteine + Menaquinol 8  (cytosol)
   Genes: EGBHEG_02625

3. RXN-9220 (rxn25456_c0), EC 2.1.1.163
   S-Adenosyl-L-methionine + 2-[(2E,6E,10E,14E,18E)-3,7,11,15,19,23-hexamethyltetracosa-2,6,10,14,18,22-hexaen-1-yl]naphthalene-1,4-diol → H+ + S-Adenosyl-homocysteine + Menaquinol6  (cytosol)
   Genes: EGBHEG_02625